Peptidoglycan biosynthesis - Nonlabens sp. MIC269
KEGG pathway nom00550
Organism: Nonlabens sp. MIC269 (Prokaryotes > Bacteria > Bacteroidota > Nonlabens)
Genes are placed on KEGG's reference pathway by orthology. The organism may not use every step.
Class: Metabolism > Glycan biosynthesis and metabolism

[Reactions]
  UDP-N-acetyl-alpha-D-glucosamine => UDP-N-acetyl-3-(1-carboxyvinyl)-D-glucosamine. Phosphoenolpyruvate + UDP-N-acetyl-alpha-D-glucosamine <=> UDP-N-acetyl-3-(1-carboxyvinyl)-D-glucosamine + Orthophosphate (R00660, EC 2.5.1.7). Catalysed by UDP-N-acetylglucosamine 1-carboxyvinyltransferase: AAT17_12925.
  UDP-N-acetyl-3-(1-carboxyvinyl)-D-glucosamine => UDP-N-acetylmuramate. UDP-N-acetylmuramate + NAD+ <=> UDP-N-acetyl-3-(1-carboxyvinyl)-D-glucosamine + NADH + H+ (R03191, EC 1.3.1.98). Catalysed by UDP-N-acetylmuramate dehydrogenase: AAT17_04210.
  UDP-N-acetylmuramate => UDP-N-acetylmuramoyl-L-alanine. ATP + UDP-N-acetylmuramate + L-Alanine <=> ADP + Orthophosphate + UDP-N-acetylmuramoyl-L-alanine (R03193, EC 6.3.2.8). Catalysed by UDP-N-acetylmuramate--alanine ligase: AAT17_04865.
  UDP-N-acetylmuramoyl-L-alanine => UDP-N-acetylmuramoyl-L-alanyl-D-glutamate. ATP + UDP-N-acetylmuramoyl-L-alanine + D-Glutamate <=> ADP + Orthophosphate + UDP-N-acetylmuramoyl-L-alanyl-D-glutamate (R02783, EC 6.3.2.9). Catalysed by UDP-N-acetylmuramoylalanine--D-glutamate ligase: AAT17_04880.
  UDP-N-acetylmuramoyl-L-alanyl-gamma-D-glutamyl-L-lysine + D-Alanyl-D-alanine => UDPMurNAc(oyl-L-Ala-D-gamma-Glu-L-Lys-D-Ala-D-Ala). ATP + UDP-N-acetylmuramoyl-L-alanyl-gamma-D-glutamyl-L-lysine + D-Alanyl-D-alanine <=> ADP + Orthophosphate + UDPMurNAc(oyl-L-Ala-D-gamma-Glu-L-Lys-D-Ala-D-Ala) (R04573, EC 6.3.2.10). Catalysed by UDP-N-acetylmuramoyl-tripeptide--D-alanyl-D-alanine ligase: AAT17_09230.
  UDPMurNAc(oyl-L-Ala-D-gamma-Glu-L-Lys-D-Ala-D-Ala) + di-trans,poly-cis-Undecaprenyl phosphate => MurAc(oyl-L-Ala-D-gamma-Glu-L-Lys-D-Ala-D-Ala)-diphospho-undecaprenol. UDPMurNAc(oyl-L-Ala-D-gamma-Glu-L-Lys-D-Ala-D-Ala) + di-trans,poly-cis-Undecaprenyl phosphate <=> UMP + MurAc(oyl-L-Ala-D-gamma-Glu-L-Lys-D-Ala-D-Ala)-diphospho-undecaprenol (R05629, EC 2.7.8.13). Catalysed by phospho-N-acetylmuramoyl-pentapeptide-transferase: AAT17_04885.
  MurAc(oyl-L-Ala-D-gamma-Glu-L-Lys-D-Ala-D-Ala)-diphospho-undecaprenol => Undecaprenyl-diphospho-N-acetylmuramoyl-(N-acetylglucosamine)-L-alanyl-gamma-D-glutamyl-L-lysyl-D-alanyl-D-alanine. MurAc(oyl-L-Ala-D-gamma-Glu-L-Lys-D-Ala-D-Ala)-diphospho-undecaprenol + UDP-N-acetyl-alpha-D-glucosamine <=> Undecaprenyl-diphospho-N-acetylmuramoyl-(N-acetylglucosamine)-L-alanyl-gamma-D-glutamyl-L-lysyl-D-alanyl-D-alanine + UDP (R05662, EC 2.4.1.227). Catalysed by UDP-N-acetylglucosamine--N-acetylmuramyl-(pentapeptide) pyrophosphoryl-undecaprenol N-acetylglucosamine transferase: AAT17_04870.
  UDP-N-acetylmuramoyl-L-alanyl-D-glutamate => UDP-N-acetylmuramoyl-L-alanyl-gamma-D-glutamyl-meso-2,6-diaminopimelate. ATP + UDP-N-acetylmuramoyl-L-alanyl-D-glutamate + meso-2,6-Diaminoheptanedioate <=> ADP + Orthophosphate + UDP-N-acetylmuramoyl-L-alanyl-gamma-D-glutamyl-meso-2,6-diaminopimelate (R02788, EC 6.3.2.13). Catalysed by UDP-N-acetylmuramoyl-L-alanyl-D-glutamate--2,6-diaminopimelate ligase: AAT17_04890.
  UDP-N-acetylmuramoyl-L-alanyl-gamma-D-glutamyl-meso-2,6-diaminopimelate + D-Alanyl-D-alanine => UDP-N-acetylmuramoyl-L-alanyl-D-glutamyl-6-carboxy-L-lysyl-D-alanyl-D-alanine. ATP + UDP-N-acetylmuramoyl-L-alanyl-gamma-D-glutamyl-meso-2,6-diaminopimelate + D-Alanyl-D-alanine <=> ADP + Orthophosphate + UDP-N-acetylmuramoyl-L-alanyl-D-glutamyl-6-carboxy-L-lysyl-D-alanyl-D-alanine (R04617, EC 6.3.2.10). Catalysed by UDP-N-acetylmuramoyl-tripeptide--D-alanyl-D-alanine ligase: AAT17_09230.
  UDP-N-acetylmuramoyl-L-alanyl-D-glutamyl-6-carboxy-L-lysyl-D-alanyl-D-alanine + di-trans,poly-cis-Undecaprenyl phosphate => Undecaprenyl-diphospho-N-acetylmuramoyl-L-alanyl-D-glutamyl-meso-2,6-diaminopimeloyl-D-alanyl-D-alanine. UDP-N-acetylmuramoyl-L-alanyl-D-glutamyl-6-carboxy-L-lysyl-D-alanyl-D-alanine + di-trans,poly-cis-Undecaprenyl phosphate <=> UMP + Undecaprenyl-diphospho-N-acetylmuramoyl-L-alanyl-D-glutamyl-meso-2,6-diaminopimeloyl-D-alanyl-D-alanine (R05630, EC 2.7.8.13). Catalysed by phospho-N-acetylmuramoyl-pentapeptide-transferase: AAT17_04885.
  Undecaprenyl-diphospho-N-acetylmuramoyl-L-alanyl-D-glutamyl-meso-2,6-diaminopimeloyl-D-alanyl-D-alanine => Undecaprenyl-diphospho-N-acetylmuramoyl-(N-acetylglucosamine)-L-alanyl-D-glutamyl-meso-2,6-diaminopimeloyl-D-alanyl-D-alanine. Undecaprenyl-diphospho-N-acetylmuramoyl-L-alanyl-D-glutamyl-meso-2,6-diaminopimeloyl-D-alanyl-D-alanine + UDP-N-acetyl-alpha-D-glucosamine <=> Undecaprenyl-diphospho-N-acetylmuramoyl-(N-acetylglucosamine)-L-alanyl-D-glutamyl-meso-2,6-diaminopimeloyl-D-alanyl-D-alanine + UDP (R05032, EC 2.4.1.227). Catalysed by UDP-N-acetylglucosamine--N-acetylmuramyl-(pentapeptide) pyrophosphoryl-undecaprenol N-acetylglucosamine transferase: AAT17_04870.
  UDP-N-acetyl-3-(1-carboxyvinyl)-D-glucosamine => UDP-N-acetylmuramate. UDP-N-acetylmuramate + NADP+ <=> UDP-N-acetyl-3-(1-carboxyvinyl)-D-glucosamine + NADPH + H+ (R03192, EC 1.3.1.98). Catalysed by UDP-N-acetylmuramate dehydrogenase: AAT17_04210.
  D-Alanine <=> D-Alanyl-D-alanine. ATP + 2 D-Alanine <=> ADP + Orthophosphate + D-Alanyl-D-alanine (R01150, EC 6.3.2.4). Catalysed by D-alanine-D-alanine ligase: AAT17_04120.
  trans,trans-Farnesyl diphosphate => di-trans,poly-cis-Undecaprenyl diphosphate. trans,trans-Farnesyl diphosphate + 8 Isopentenyl diphosphate <=> di-trans,poly-cis-Undecaprenyl diphosphate + 8 Diphosphate (R06447, EC 2.5.1.31). Catalysed by undecaprenyl diphosphate synthase: AAT17_08545.
  di-trans,poly-cis-Undecaprenyl diphosphate => di-trans,poly-cis-Undecaprenyl phosphate. di-trans,poly-cis-Undecaprenyl diphosphate + H2O <=> di-trans,poly-cis-Undecaprenyl phosphate + Orthophosphate (R05627, EC 3.6.1.27). Catalysed by undecaprenyl-diphosphatase: AAT17_07760; undecaprenyl-diphosphatase: AAT17_05880, AAT17_11640.

[Other genes on the map]
  AAT17_08360: penicillin-binding protein [K05366; EC 2.4.99.28, 3.4.16.4]
  AAT17_08655: penicillin-binding protein [K05367; EC 2.4.99.28]
  AAT17_04875: cell division protein FtsW [K03588; EC 2.4.99.28]
  AAT17_09110: rod shape-determining protein RodA [K05837; EC 2.4.99.28]
  AAT17_09115: penicillin-binding protein [K05515; EC 3.4.16.4]
  AAT17_04895: penicillin-binding protein [K03587; EC 3.4.16.4]
